Path2Models BMID000000140733: Selenocompound metabolism
Organism: Helicobacter pylori (strain ATCC 700392 / 26695)
5 reactions and 5 genes.
The model assigns no subsystems; reactions are grouped by the KEGG pathway of their KEGG reaction, so a group may be only a fragment of its pathway. Arrows are two-way because the pipeline did not curate directions.

- 2 H(+) + 3 H2O + 3 NADP(+) + hydrogen selenide ⇌ 5 H(+) + selenous acid + 3 NADPH in the intracellular. Hydrogen selenide:NADP+ oxidoreductase (EC 1.8.1.2, 1.8.1.9), encoded by HP0825 or HP1164.
- diphosphate(3-) + AMP + Sem-tRNA(Met) ⇌ L-selenomethionine + ATP + tRNA(Met) in the intracellular. Selenomethionine:tRNAMet ligase (AMP-forming) (EC 6.1.1.10), encoded by HP0417.
- H(+) + phosphate + L-selenocysteinyl-tRNA(Sec) ⇌ selenophosphate + L-seryl-tRNA(Sec) in the intracellular. selenophosphate:L-seryl-tRNASec selenium transferase (EC 2.9.1.1), encoded by HP1513.
- 2 H(+) + NH4(+) + pyruvate + selenohomocysteine ⇌ 2 H(+) + L-selenocystathionine + H2O in the intracellular. Selenocystathionine L-homocysteine-lyase (deaminating) (EC 4.4.1.8), encoded by HP0106.
- 2 H2O + 2 NADP(+) + methylselenol ⇌ 2 H(+) + Methylselenic acid + 2 NADPH in the intracellular. methaneselenol:NADP+ oxidoreductase (EC 1.8.1.9), encoded by HP0825 or HP1164.